AGORA2 Streptococcus agalactiae FSL S3 005: Urea cycle
Organism: Streptococcus agalactiae FSL S3 005
5 reactions and 5 genes.

1. L-Glutamate 5-Semialdehyde Dehydratase (Spontaneous)
   L-Glutamate 5-semialdehyde -> 1-Pyrroline-5-carboxylate + H2O + H+  (cytosol)

2. Glycine Amidinotransferase, Cytosolic, EC 2.1.4.1
   L-arginine + Glycine <-> guanidinoacetic acid + Ornithine  (cytosol)
   Genes: SAG0046_RS117300 or SAG0046_RS119210 or fsa [WP_000873297.1]

3. ornithine carbamoyltransferase, EC 2.1.3.3
   Carbamoyl phosphate + Ornithine <-> L-citrulline + H+ + phosphate  (cytosol)
   Genes: 1154804.3.42_21.peg or 1154804.3.678_21.peg

4. Ornithine Decarboxylase, EC 4.1.1.17
   H+ + Ornithine -> CO2 + Putrescine  (cytosol)

5. Spermidine Synthase, EC 2.5.1.16
   S-Adenosylmethioninamine + Putrescine -> 5-Methylthioadenosine + H+ + Spermidine  (cytosol)